One subsystem of Lactobacillus rhamnosus strain Lrh15 (Tjmoutinho/Lactobacillus), a genome-scale metabolic model of Lacticaseibacillus rhamnosus: 12 reactions and 5 genes.
The model file names no subsystems; reactions are grouped by the subsystem or pathway that their identifiers have in BiGG, VMH, KEGG or MetaCyc, so a group may be only a fragment of its pathway.

1. [Acyl-carrier-protein] acetyltransferase
   CoA + H+ + hexadecanoyl-acp <=> Palmitoyl-CoA + ACP  (cytosol)
   Genes: 47715_._147_._peg_._142

2. Malonyl-CoA:[acyl-carrier-protein] S-malonyltransferase, EC 2.3.1.39, 2.3.1.85, 2.3.1.86
   H+ + Malonyl-CoA + ACP <=> CoA + Malonyl-acyl-carrierprotein-  (cytosol)
   Genes: 47715_._147_._peg_._142

3. butyryl-[acyl-carrier protein]:malonyl-[acyl-carrier-protein] C-acyltransferase (decarboxylating), EC 2.3.1.179, 2.3.1.180, 2.3.1.41
   Butyryl-ACP + Malonyl-acyl-carrierprotein- => CO2 + 3-Oxohexanoyl-[acp] + ACP  (cytosol)
   Genes: 47715_._147_._peg_._140 and 47715_._147_._peg_._145

4. acetyl-CoA:[acyl-carrier-protein] S-acetyltransferase, EC 2.3.1.179, 2.3.1.180, 2.3.1.38
   Acetyl-CoA + ACP <=> CoA + Acetyl-ACP  (cytosol)
   Genes: 47715_._147_._peg_._140 and 47715_._147_._peg_._145

5. Acyl-[acyl-carrier-protein]:malonyl-[acyl-carrier-protein] C-acyltransferase (decarboxylating), EC 2.3.1.179, 2.3.1.180, 2.3.1.41
   Malonyl-acyl-carrierprotein- + Acetyl-ACP => CO2 + Acetoacetyl-ACP + ACP  (cytosol)
   Genes: 47715_._147_._peg_._140 and 47715_._147_._peg_._145

6. hexanoyl-[acyl-carrier protein]:malonyl-[acyl-carrier-protein] C-acyltransferase (decarboxylating), EC 2.3.1.179, 2.3.1.180, 2.3.1.41
   H+ + Hexanoyl-ACP + Malonyl-acyl-carrierprotein- => CO2 + 3-oxooctanoyl-acp + ACP  (cytosol)
   Genes: 47715_._147_._peg_._140 and 47715_._147_._peg_._145

7. Decanoyl-[acyl-carrier protein]:malonyl-[acyl-carrier-protein] C-acyltransferase (decarboxylating), EC 2.3.1.179, 2.3.1.180, 2.3.1.41
   Decanoyl-ACP + Malonyl-acyl-carrierprotein- => CO2 + 3-oxododecanoyl-acp + ACP  (cytosol)
   Genes: 47715_._147_._peg_._140 and 47715_._147_._peg_._145

8. dodecanoyl-[acyl-carrier-protein]:malonyl-[acyl-carrier-protein] C-acyltransferase (decarboxylating), EC 2.3.1.179, 2.3.1.180, 2.3.1.41
   Dodecanoyl-ACP + Malonyl-acyl-carrierprotein- => CO2 + 3-oxotetradecanoyl-acp + ACP  (cytosol)
   Genes: 47715_._147_._peg_._140 and 47715_._147_._peg_._145

9. Tetradecanoyl-[acyl-carrier protein]:malonyl-[acyl-carrier-protein] C-acyltransferase (decarboxylating), EC 2.3.1.179, 2.3.1.180, 2.3.1.41
   Myristoyl-ACP + Malonyl-acyl-carrierprotein- => CO2 + 3-oxohexadecanoyl-acp + ACP  (cytosol)
   Genes: 47715_._147_._peg_._140 and 47715_._147_._peg_._145

10. Octanoyl-[acyl-carrier protein]:malonyl-[acyl-carrier-protein] C-acyltransferase (decarboxylating), EC 2.3.1.179, 2.3.1.180, 2.3.1.41
   Octanoyl-ACP + Malonyl-acyl-carrierprotein- => CO2 + 3-oxodecanoyl-acp + ACP  (cytosol)
   Genes: 47715_._147_._peg_._140 and 47715_._147_._peg_._145

11. Palmitate:CoA ligase (AMP-forming), EC 6.2.1.3
   ATP + CoA + Palmitate => PPi + AMP + H+ + Palmitoyl-CoA  (cytosol)
   Genes: 47715_._147_._peg_._580

12. Acetyl-CoA:carbon-dioxide ligase (ADP-forming), EC 6.4.1.2
   ATP + Acetyl-CoA + H2CO3 <=> ADP + Phosphate + H+ + Malonyl-CoA  (cytosol)
   Genes: 47715_._147_._peg_._1789

Genes: 47715_._147_._peg_._140, 47715_._147_._peg_._145, 47715_._147_._peg_._142, 47715_._147_._peg_._580, 47715_._147_._peg_._1789

Subsystem: Fatty acid biosynthesis